Sphingolipid metabolism in Methylobacterium nodulans (strain ORS2060 / LMG 21967)
Subsystem of Path2Models BMID000000141570, a genome-scale metabolic model of Methylobacterium nodulans (strain ORS2060 / LMG 21967). It holds 3 reactions and 3 genes.
The model assigns no subsystems; reactions are grouped by the KEGG pathway of their KEGG reaction, so a group may be only a fragment of its pathway. Arrows are two-way because the pipeline did not curate directions.

1. UDP-glucose:N-acylsphingosine D-glucosyltransferase, EC 2.4.1.80
   H(+) + UDP + beta-D-glucosyl-(1<->1)-ceramide <-> N-acylsphingosine + UDP-D-glucose(2-)  (intracellular)
   Genes: Mnod_7153 or Mnod_7359

2. D-Glucosyl-N-acylsphingosine glucohydrolase, EC 3.2.1.45, 3.2.1.62
   H2O + beta-D-glucosyl-(1<->1)-ceramide <-> N-acylsphingosine + D-glucopyranose  (intracellular)
   Genes: Mnod_7153 or Mnod_7359

3. Sulfatide sulfohydrolase, EC 3.1.6.1, 3.1.6.8
   2 H(+) + D-galactosyl-N-acylsphingosine + sulfate <-> galactosylceramide sulfate + H2O  (intracellular)
   Genes: Mnod_8070

Genes: Mnod_7153, Mnod_7359, Mnod_8070